AGORA 1.03 Prevotella timonensis CRIS 5C-B1: Citric acid cycle
Organism: Prevotella timonensis CRIS 5C-B1
12 reactions and 12 genes.

- FADH2 + Ubiquinone-8 ⇌ FAD + Ubiquinol-8 in the cytosol. succinate dehyrdogenase, encoded by (g.2933.peg.278) and (g.2933.peg.248).
- Fumarate + Menaquinol 8 → Menaquinone 8 + Succinate in the cytosol. fumarate reductase, encoded by 679189.3.peg.1152 and 679189.3.peg.1154 and 679189.3.peg.1155.
- Menaquinone 8 + Succinate → Fumarate + Menaquinol 8 in the cytosol. succinate dehydrogenase (irreversible) (menaquinone8), encoded by 679189.3.peg.1152 and 679189.3.peg.1154 and 679189.3.peg.1155.
- 2-Demethylmenaquinol 8 + Fumarate → 2-Demethylmenaquinone 8 + Succinate in the cytosol. fumarate reductase (EC 1.3.99.1), encoded by 679189.3.peg.1152 and 679189.3.peg.1154 and 679189.3.peg.1155.
- FAD + Succinate ⇌ FADH2 + Fumarate in the cytosol. succinate dehydrogenase (EC 1.3.5.1), encoded by (g.2933.peg.248) and (g.2933.peg.278).
- Fumarate + Ubiquinol-8 → Ubiquinone-8 + Succinate in the cytosol. fumarate reductase, no gene assigned.
- Ubiquinone-8 + Succinate → Fumarate + Ubiquinol-8 in the cytosol. succinate dehydrogenase (irreversible), encoded by 679189.3.peg.1152 and 679189.3.peg.1154 and 679189.3.peg.1155.
- Fumarate + H2O ⇌ (S)-malate(2-) in the cytosol. Fumarase (EC 4.2.1.2), encoded by 679189.3.peg.843.
- (S)-malate(2-) + NAD+ ⇌ H+ + NADH + Oxaloacetate in the cytosol. Malate Dehydrogenase (EC 1.1.1.299, 1.1.1.37), encoded by 679189.3.peg.462.
- ATP + Oxaloacetate ⇌ ADP + CO2 + Phosphoenolpyruvate in the cytosol. phosphoenolpyruvate carboxykinase, encoded by 679189.3.peg.1834.
- ATP + CoA + Succinate ⇌ ADP + phosphate + Succinyl-CoA in the cytosol. succinyl-CoA synthetase (ADP-forming) (EC 6.2.1.5), encoded by 679189.3.peg.256 or 679189.3.peg.257.
- CO2 + Reduced ferredoxin + Succinyl-CoA ⇌ 2-Oxoglutarate + CoA + Oxidized ferredoxin + H+ in the cytosol. 2-oxoglutarate synthase (rev), encoded by 679189.3.peg.1843 or 679189.3.peg.1844.